AGORA2 Escherichia coli EC1734: Beta-alanine metabolism
Organism: Escherichia coli EC1734
8 reactions and 18 genes.

1. Aminobutyraldehyde Dehydrogenase, EC 1.2.1.-, 1.2.1.19, 1.2.1.3
   4-Aminobutanal + H2O + NAD+ -> 4-Aminobutanoate + 2 H+ + NADH  (cytosol)
   Genes: (WP_001301920.1 or WP_000153502.1 or WP_000115947.1 or WP_001075665.1 or WP_000048659.1) or ECEC1734_RS16810 or (ECEC1734_RS05060 or WP_000799956.1) or ECEC1734_RS16920

2. 4-Aminobutyraldehyde:nad[c]+ oxidoreductase, EC 1.2.1.3
   4-Aminobutanal + H2O + NADP+ <-> 4-Aminobutanoate + 2 H+ + NADPH  (cytosol)
   Genes: WP_000048659.1 or WP_001075665.1 or WP_000115947.1 or WP_000153502.1 or WP_001301920.1

3. Aspartate 1-Decarboxylase, EC 4.1.1.11, 4.1.1.15
   L-aspartate + H+ -> beta-alanine + CO2  (cytosol)
   Genes: 1005536.3.256.peg

4. beta-Alanyl-N(pai)-methyl-L-histidine hydrolase
   Anserine + H2O <-> 3-Methylhistidine + beta-alanine  (cytosol)
   Genes: WP_000444585.1

5. N-(D-1-carboxyethyl)-beta-alanine:NAD+ oxidoreductase(beta-alanine-forming)
   beta-Alanopine + H2O + NAD+ <-> beta-alanine + H+ + NADH + Pyruvate  (cytosol)
   Genes: WP_000624372.1 or ECEC1734_RS24455

6. N-Acetyl-beta-alanine amidohydrolase
   H2O + N-Acetyl-beta-alanine <-> Acetate + beta-alanine  (cytosol)
   Genes: WP_000271153.1 or ECEC1734_RS16205 or WP_001301829.1

7. beta-Alanyl-CoA cmmonia-lyase
   beta-Alanyl-CoA <-> H+ + Ammonium + acryloyl-CoA(4-)  (cytosol)
   Genes: ECEC1734_RS01630 or WP_001230094.1

8. Beta-Aminopropion Aldehyde:NAD+ Oxidoreductase
   beta-Aminopropion aldehyde + H2O + NAD+ -> beta-alanine + 2 H+ + NADH  (cytosol)
   Genes: (WP_000115947.1 or WP_001075665.1 or WP_000048659.1 or WP_001301920.1 or WP_000153502.1) or ECEC1734_RS16920